anteiso-branched-chain fatty acid biosynthesis in an organism or community that the file does not name
Subsystem of ecoli_k12-draft (kshitijtandon/fisabio-gapseq-workshop), a genome-scale metabolic model of an organism or community that the file does not name. It holds 71 reactions and 15 genes.

1. L-Leucine:2-oxoglutarate aminotransferase, EC 2.6.1.42
   2-Oxoglutarate + L-Leucine ⇌ L-Glutamate + 4MOP  (cytosol)
   Genes: YP_026247.1

2. L-Valine:2-oxoglutarate aminotransferase, EC 2.6.1.42
   2-Oxoglutarate + L-Valine ⇌ L-Glutamate + 3-Methyl-2-oxobutanoate  (cytosol)
   Genes: YP_026247.1

3. L-Isoleucine:2-oxoglutarate aminotransferase, EC 2.6.1.42
   2-Oxoglutarate + L-Isoleucine ⇌ L-Glutamate + 3MOP  (cytosol)
   Genes: YP_026247.1

4. (S)-3-methyl-2-oxopentanoate:NAD+ 2-oxidoreductase (CoA-methylbutanoylating), EC 1.2.1.25
   NAD + CoA + 3MOP → CO2 + NADH + 2-Methylbutyryl-CoA  (cytosol)
   Genes: NP_414658.1 and NP_415255.1

5. 3-methyl-2-oxobutanoate:NAD+ oxidoreductase (CoA-mehtylpropanoylating), EC 1.2.1.25
   NAD + CoA + 3-Methyl-2-oxobutanoate → CO2 + NADH + Isobutyryl-CoA  (cytosol)
   Genes: NP_414658.1 and NP_415255.1

6. 4-methyl-2-oxopentanoate:NAD+ oxidoreductase (CoA-mehtylpropanoylating), EC 1.2.1.25
   NAD + CoA + 4MOP → CO2 + NADH + Isovaleryl-CoA  (cytosol)
   Genes: NP_414658.1 and NP_415255.1

7. Dodecanoyl-[acyl-carrier protein]:malonyl-CoA C-acyltransferase(decarboxylating, oxoacyl- and enoyl-reducing), EC 1.3.1.9
   H+ + NADH + (2E)-Dodecenoyl-[acp] → NAD + Dodecanoyl-ACP  (cytosol)
   Genes: NP_414579.4 or NP_416216.5 or NP_416319.1 or NP_415804.1

8. dodecanoyl-[acyl-carrier-protein]:malonyl-[acyl-carrier-protein] C-acyltransferase (decarboxylating), EC 2.3.1.180
   H+ + Dodecanoyl-ACP + Malonyl-acyl-carrierprotein- → CO2 + 3-oxotetradecanoyl-acp + ACP  (cytosol)
   Genes: NP_414579.4 or NP_416216.5 or NP_416319.1 or NP_415609.1 or NP_415613.1 or NP_416826.1

9. (3R)-3-Hydroxytetradecanoyl-[acyl-carrier-protein]:NADP+ oxidoreductase, EC 1.1.1.100
   NADP + HMA ⇌ H+ + NADPH + 3-oxotetradecanoyl-acp  (cytosol)
   Genes: NP_414579.4 or NP_416216.5 or NP_416319.1 or NP_415611.1

10. Dodecanoyl-[acyl-carrier-protein] hydrolase, EC 3.1.2.14
   H2O + Dodecanoyl-ACP → H+ + ACP + ddca  (cytosol)
   Genes: NP_415027.1 or NP_417926.1

11. (3R)-3-Hydroxybutanoyl-[acyl-carrier-protein] hydro-lyase, EC 4.2.1.59, 4.2.1.58, 4.2.1.60, 4.2.1.61
   (R)-3-Hydroxybutanoyl-[acyl-carrier protein] → H2O + But-2-enoyl-[acyl-carrier protein]  (cytosol)
   Genes: NP_414722.1 or NP_415474.1

12. Butyryl-[acyl-carrier protein]:malonyl-CoA C-acyltransferase(decarboxylating, oxoacyl- and enoyl-reducing), EC 1.3.1.9
   H+ + NADH + But-2-enoyl-[acyl-carrier protein] → NAD + Butyryl-ACP  (cytosol)
   Genes: NP_414579.4 or NP_416216.5 or NP_416319.1 or NP_415804.1

13. butyryl-[acyl-carrier protein]:malonyl-[acyl-carrier-protein] C-acyltransferase (decarboxylating), EC 2.3.1.180
   H+ + Butyryl-ACP + Malonyl-acyl-carrierprotein- → CO2 + 3-Oxohexanoyl-[acp] + ACP  (cytosol)
   Genes: NP_414579.4 or NP_416216.5 or NP_416319.1 or NP_415609.1 or NP_415613.1 or NP_416826.1

14. (3R)-3-Hydroxyhexanoyl-[acyl-carrier-protein]:NADP+ oxidoreductase, EC 1.1.1.100
   NADP + D-3-Hydroxyhexanoyl-[acp] ⇌ H+ + NADPH + 3-Oxohexanoyl-[acp]  (cytosol)
   Genes: NP_414579.4 or NP_416216.5 or NP_416319.1 or NP_415611.1

15. Butyryl-[acyl-carrier protein]:malonyl-CoA C-acyltransferase(decarboxylating, oxoacyl- and enoyl-reducing and thioester-hydrolysing), EC 1.3.1.39, 1.3.1.10
   H+ + NADPH + But-2-enoyl-[acyl-carrier protein] → NADP + Butyryl-ACP  (cytosol)
   Genes: NP_415804.1

16. 3-hydroxyacyl-[acyl-carrier-protein] dehydratase (n-C4:0), EC 4.2.1.59, 4.2.1.58, 4.2.1.60, 4.2.1.61
   (R)-3-Hydroxyacyl-[acyl-carrier protein] ⇌ H2O + But-2-enoyl-[acyl-carrier protein]  (cytosol)
   Genes: NP_414722.1 or NP_415474.1

17. (3R)-3-Hydroxybutanoyl-[acyl-carrier-protein] hydro-lyase, EC 4.2.1.59, 4.2.1.58, 4.2.1.60, 4.2.1.61
   D-3-Hydroxyhexanoyl-[acp] ⇌ H2O + (2E)-Hexenoyl-[acp]  (cytosol)
   Genes: NP_414579.4 or NP_416216.5 or NP_416319.1 or NP_414722.1 or NP_415474.1

18. Hexanoyl-[acyl-carrier protein]:malonyl-CoA C-acyltransferase(decarboxylating, oxoacyl- and enoyl-reducing), EC 1.3.1.9
   H+ + NADH + (2E)-Hexenoyl-[acp] → NAD + Hexanoyl-ACP  (cytosol)
   Genes: NP_414579.4 or NP_416216.5 or NP_416319.1 or NP_415804.1

19. hexanoyl-[acyl-carrier protein]:malonyl-[acyl-carrier-protein] C-acyltransferase (decarboxylating), EC 2.3.1.180
   H+ + Hexanoyl-ACP + Malonyl-acyl-carrierprotein- → CO2 + 3-oxooctanoyl-acp + ACP  (cytosol)
   Genes: NP_414579.4 or NP_416216.5 or NP_416319.1 or NP_415609.1 or NP_415613.1 or NP_416826.1

20. (3R)-3-Hydroxyoctanoyl-[acyl-carrier-protein]:NADP+ oxidoreductase, EC 1.1.1.100
   NADP + (R)-3-Hydroxyoctanoyl-[acyl-carrier protein] ⇌ H+ + NADPH + 3-oxooctanoyl-acp  (cytosol)
   Genes: NP_414579.4 or NP_416216.5 or NP_416319.1 or NP_415611.1

21. Hexanoyl-[acyl-carrier protein]:oxoacyl- and enoyl-reducing and thioester-hydrolysing), EC 2.3.1.86, 2.3.1.85
   H+ + NADPH + (2E)-Hexenoyl-[acp] → NADP + Hexanoyl-ACP  (cytosol)
   Genes: NP_414579.4 or NP_416216.5 or NP_416319.1 or NP_415804.1

22. (3R)-3-Hydroxypalmitoyl-[acyl-carrier-protein] hydro-lyase, EC 4.2.1.59, 4.2.1.58, 4.2.1.60, 4.2.1.61
   R-3-hydroxypalmitoyl-acyl-carrierprotein- ⇌ H2O + (2E)-Hexadecenoyl-[acp]  (cytosol)
   Genes: NP_414579.4 or NP_416216.5 or NP_416319.1 or NP_414722.1 or NP_415474.1

23. Hexadecanoyl-[acyl-carrier protein]:malonyl-CoA C-acyltransferase(decarboxylating, oxoacyl- and enoyl-reducing), EC 1.3.1.9
   H+ + NADH + (2E)-Hexadecenoyl-[acp] → NAD + hexadecanoyl-acp  (cytosol)
   Genes: NP_414579.4 or NP_416216.5 or NP_416319.1 or NP_415804.1

24. Hexadecanoyl-[acyl-carrier protein:malonyl-CoA C-acyltransferase(decarboxylating, oxoacyl- and enoyl-reducing and thioester-hydrolysing), EC 2.3.1.86, 2.3.1.85
   H+ + NADPH + (2E)-Hexadecenoyl-[acp] → NADP + hexadecanoyl-acp  (cytosol)
   Genes: NP_414579.4 or NP_416216.5 or NP_416319.1 or NP_415804.1

25. trans hexadecenoyl-[acp] reductase, EC 1.3.1.9
   H+ + NADH + (2E)-Hexadecenoyl-[acp] → NAD + Palmitoyl-ACP  (cytosol)
   Genes: NP_415804.1

26. trans hexadecenoyl-[acp] reductase (NADPH, B-specific), EC 1.3.1.39, 1.3.1.10
   H+ + NADPH + (2E)-Hexadecenoyl-[acp] ⇌ NADP + Palmitoyl-ACP  (cytosol)
   Genes: NP_415804.1

27. (3R)-3-Hydroxybutanoyl-[acyl-carrier-protein] hydro-lyase, EC 4.2.1.59, 4.2.1.58, 4.2.1.60, 4.2.1.61
   (R)-3-Hydroxyoctanoyl-[acyl-carrier protein] → H2O + (2E)-Octenoyl-[acp]  (cytosol)
   Genes: NP_414579.4 or NP_416216.5 or NP_416319.1 or NP_414722.1 or NP_415474.1

28. Octanoyl-[acyl-carrier protein]:malonyl-CoA C-acyltransferase(decarboxylating, oxoacyl- and enoyl-reducing), EC 1.3.1.9
   H+ + NADH + (2E)-Octenoyl-[acp] → NAD + Octanoyl-ACP  (cytosol)
   Genes: NP_414579.4 or NP_416216.5 or NP_416319.1 or NP_415804.1

29. Octanoyl-[acyl-carrier protein]:malonyl-[acyl-carrier-protein] C-acyltransferase (decarboxylating), EC 2.3.1.180
   H+ + Octanoyl-ACP + Malonyl-acyl-carrierprotein- → CO2 + 3-oxodecanoyl-acp + ACP  (cytosol)
   Genes: NP_414579.4 or NP_416216.5 or NP_416319.1 or NP_415609.1 or NP_415613.1 or NP_416826.1

30. (3R)-3-Hydroxydecanoyl-[acyl-carrier-protein]:NADP+ oxidoreductase, EC 1.1.1.100
   H+ + NADPH + 3-oxodecanoyl-acp → NADP + (R)-3-Hydroxydecanoyl-[acyl-carrier protein]  (cytosol)
   Genes: NP_414579.4 or NP_416216.5 or NP_416319.1 or NP_415611.1

31. (3R)-3-Hydroxybutanoyl-[acyl-carrier-protein] hydro-lyase, EC 4.2.1.59, 4.2.1.58, 4.2.1.60, 4.2.1.61
   (R)-3-Hydroxydecanoyl-[acyl-carrier protein] ⇌ H2O + (2E)-Decenoyl-[acp]  (cytosol)
   Genes: NP_414579.4 or NP_416216.5 or NP_416319.1 or NP_414722.1 or NP_415474.1

32. Decanoyl-[acyl-carrier protein]:malonyl-CoA C-acyltransferase(decarboxylating, oxoacyl- and enoyl-reducing), EC 1.3.1.9
   H+ + NADH + (2E)-Decenoyl-[acp] → NAD + Decanoyl-ACP  (cytosol)
   Genes: NP_414579.4 or NP_416216.5 or NP_416319.1 or NP_415804.1

33. Decanoyl-[acyl-carrier protein]:malonyl-[acyl-carrier-protein] C-acyltransferase (decarboxylating), EC 2.3.1.180
   H+ + Decanoyl-ACP + Malonyl-acyl-carrierprotein- → CO2 + 3-oxododecanoyl-acp + ACP  (cytosol)
   Genes: NP_414579.4 or NP_416216.5 or NP_416319.1 or NP_415609.1 or NP_415613.1 or NP_416826.1

34. (3R)-3-Hydroxydodecanoyl-[acyl-carrier-protein]:NADP+ oxidoreductase, EC 1.1.1.100
   NADP + D-3-Hydroxydodecanoyl-[acp] ⇌ H+ + NADPH + 3-oxododecanoyl-acp  (cytosol)
   Genes: NP_414579.4 or NP_416216.5 or NP_416319.1 or NP_415611.1

35. fatty-acyl-ACP hydrolase, EC 3.1.2.14
   H2O + Decanoyl-ACP → H+ + ACP + Decanoate  (cytosol)
   Genes: NP_415027.1

36. Decanoyl-[acyl-carrier protein]:malonyl-CoA C-acyltransferase(decarboxylating, oxoacyl- and enoyl-reducing and thioester-hydrolysing), EC 2.3.1.86, 2.3.1.85
   H+ + NADPH + (2E)-Decenoyl-[acp] → NADP + Decanoyl-ACP  (cytosol)
   Genes: NP_414579.4 or NP_416216.5 or NP_416319.1 or NP_415804.1

37. fatty-acyl-ACP hydrolase, EC 3.1.2.14
   H2O + Octanoyl-ACP → H+ + ACP + octanoate  (cytosol)
   Genes: NP_415027.1

38. Octanoyl-[acyl-carrier protein]:malonyl-CoA C-acyltransferase(decarboxylating, oxoacyl- and enoyl-reducing and thioester-hydrolysing), EC 2.3.1.86, 2.3.1.85
   H+ + NADPH + (2E)-Octenoyl-[acp] → NADP + Octanoyl-ACP  (cytosol)
   Genes: NP_414579.4 or NP_416216.5 or NP_416319.1 or NP_415804.1

39. (3R)-3-Hydroxypalmitoyl-[acyl-carrier-protein] hydro-lyase, EC 4.2.1.59, 4.2.1.58, 4.2.1.60, 4.2.1.61
   HMA ⇌ H2O + (2E)-Tetradecenoyl-[acp]  (cytosol)
   Genes: NP_414579.4 or NP_416216.5 or NP_416319.1 or NP_414722.1 or NP_415474.1

40. Tetradecanoyl-[acyl-carrier protein]:malonyl-CoA C-acyltransferase(decarboxylating, oxoacyl- and enoyl-reducing), EC 1.3.1.9
   H+ + NADH + (2E)-Tetradecenoyl-[acp] → NAD + Myristoyl-ACP  (cytosol)
   Genes: NP_414579.4 or NP_416216.5 or NP_416319.1 or NP_415804.1

41. Tetradecanoyl-[acyl-carrier protein]:malonyl-[acyl-carrier-protein] C-acyltransferase (decarboxylating), EC 2.3.1.180
   H+ + Myristoyl-ACP + Malonyl-acyl-carrierprotein- → CO2 + 3-oxohexadecanoyl-acp + ACP  (cytosol)
   Genes: NP_414579.4 or NP_416216.5 or NP_416319.1 or NP_415609.1 or NP_415613.1 or NP_416826.1

42. (3R)-3-Hydroxypalmitoyl-[acyl-carrier-protein]:NADP+ oxidoreductase, EC 1.1.1.100
   NADP + R-3-hydroxypalmitoyl-acyl-carrierprotein- ⇌ H+ + NADPH + 3-oxohexadecanoyl-acp  (cytosol)
   Genes: NP_414579.4 or NP_416216.5 or NP_416319.1 or NP_415611.1

43. fatty-acyl-ACP hydrolase, EC 3.1.2.14
   H2O + Myristoyl-ACP → H+ + ACP + Myristic acid  (cytosol)
   Genes: NP_415027.1

44. Tetradecanoyl-[acyl-carrier protein]:malonyl-CoA C-acyltransferase(decarboxylating, oxoacyl- and enoyl-reducing and thioester-hydrolysing), EC 2.3.1.86, 2.3.1.85
   H+ + NADPH + (2E)-Tetradecenoyl-[acp] → NADP + Myristoyl-ACP  (cytosol)
   Genes: NP_414579.4 or NP_416216.5 or NP_416319.1 or NP_415804.1

45. (3R)-3-Hydroxybutanoyl-[acyl-carrier protein]:NADP+ oxidoreductase, EC 1.1.1.100
   NADP + (R)-3-Hydroxybutanoyl-[acyl-carrier protein] ⇌ H+ + NADPH + Acetoacetyl-ACP  (cytosol)
   Genes: NP_414579.4 or NP_416216.5 or NP_416319.1 or NP_415611.1

46. Acyl-[acyl-carrier-protein]:malonyl-[acyl-carrier-protein] C-acyltransferase (decarboxylating), EC 2.3.1.180
   H+ + Malonyl-acyl-carrierprotein- + Acetyl-ACP → CO2 + Acetoacetyl-ACP + ACP  (cytosol)
   Genes: NP_414579.4 or NP_416216.5 or NP_416319.1 or NP_415609.1 or NP_415613.1 or NP_416826.1

47. Dodecanoyl-[acyl-carrier protein]: malonyl-CoA C-acyltransferase(decarboxylating, oxoacyl- and enoyl-reducing and thioester-hydrolysing), EC 2.3.1.86, 2.3.1.85
   H+ + NADPH + (2E)-Dodecenoyl-[acp] → NADP + Dodecanoyl-ACP  (cytosol)
   Genes: NP_414579.4 or NP_416216.5 or NP_416319.1 or NP_415804.1

48. acyl-[acyl-carrier-protein]:NAD+ oxidoreductase, EC 1.3.1.9
   H+ + NADH + trans-2,3-Dehydroacyl-[acyl-carrier protein] → NAD + Acyl-[acyl-carrier protein]  (cytosol)
   Genes: NP_415804.1

49. Acyl-[acyl-carrier protein]:NADP+ oxidoreductase (A-specific), EC 1.3.1.39, 1.3.1.10
   H+ + NADPH + trans-2,3-Dehydroacyl-[acyl-carrier protein] → NADP + Acyl-[acyl-carrier protein]  (cytosol)
   Genes: NP_415804.1

50. (3R)-3-Hydroxypalmitoyl-[acyl-carrier protein] hydro-lyase, EC 4.2.1.59, 4.2.1.58, 4.2.1.60, 4.2.1.61
   R-3-hydroxypalmitoyl-acyl-carrierprotein- ⇌ H2O + 2-Hexadecenoyl-[acyl-carrier protein]  (cytosol)
   Genes: NP_414722.1 or NP_415474.1

51. rxn07579, EC 1.3.1.9
   H+ + NADH + (2E)-Octadecenoyl-[acp] → NAD + Stearoyl-[acyl-carrier protein]  (cytosol)
   Genes: NP_415804.1

52. RXN-9548, EC 3.1.2.14
   H2O + Stearoyl-[acyl-carrier protein] → H+ + ACP + ocdca  (cytosol)
   Genes: NP_415027.1

53. 3-oxoacyl-[acyl-carrier-protein] reductase (n-C12:1), EC 1.1.1.100
   H+ + NADPH + 3-oxo-cis-dodec-5-enoyl-[acyl-carrier protein] ⇌ NADP + (R)-3-hydroxy-cis-dodec-5-enoyl-[acyl-carrier protein]  (cytosol)
   Genes: NP_415611.1

54. 3-hydroxyacyl-[acyl-carrier-protein] dehydratase (n-C12:1), EC 4.2.1.59, 4.2.1.58, 4.2.1.60, 4.2.1.61
   (R)-3-hydroxy-cis-dodec-5-enoyl-[acyl-carrier protein] → H2O + trans-3-cis-5-dodecenoyl-[acyl-carrier protein]  (cytosol)
   Genes: NP_414722.1 or NP_415474.1

55. enoyl-[acyl-carrier-protein] reductase (NADH) (n-C12:1), EC 1.3.1.9
   H+ + NADH + trans-3-cis-5-dodecenoyl-[acyl-carrier protein] ⇌ NAD + cis-dodec-5-enoyl-[acyl-carrier protein]  (cytosol)
   Genes: NP_415804.1

56. enoyl-[acyl-carrier-protein] reductase (NADPH) (n-C12:1), EC 1.3.1.39, 1.3.1.10
   H+ + NADPH + trans-3-cis-5-dodecenoyl-[acyl-carrier protein] ⇌ NADP + cis-dodec-5-enoyl-[acyl-carrier protein]  (cytosol)
   Genes: NP_415804.1

57. 3-oxoacyl-[acyl-carrier-protein] reductase (n-C14:1), EC 1.1.1.100
   H+ + NADPH + 3-oxo-cis-myristol-7-eoyl-[acyl-carrier protein] ⇌ NADP + (R)-3-hydroxy-cis-myristol-7-eoyl-[acyl-carrier protein]  (cytosol)
   Genes: NP_415611.1

58. 3-hydroxyacyl-[acyl-carrier-protein] dehydratase (n-C14:1), EC 4.2.1.59, 4.2.1.58, 4.2.1.60, 4.2.1.61
   (R)-3-hydroxy-cis-myristol-7-eoyl-[acyl-carrier protein] → H2O + trans-3-cis-7-myristoleoyl-[acyl-carrier protein]  (cytosol)
   Genes: NP_414722.1 or NP_415474.1

59. enoyl-[acyl-carrier-protein] reductase (NADH) (n-C14:1), EC 1.3.1.9
   H+ + NADH + trans-3-cis-7-myristoleoyl-[acyl-carrier protein] ⇌ NAD + Tetradecenoyl-ACP  (cytosol)
   Genes: NP_415804.1

60. enoyl-[acyl-carrier-protein] reductase (NADPH) (n-C14:1), EC 1.3.1.39, 1.3.1.10
   H+ + NADPH + trans-3-cis-7-myristoleoyl-[acyl-carrier protein] ⇌ NADP + Tetradecenoyl-ACP  (cytosol)
   Genes: NP_415804.1

61. 3-oxoacyl-[acyl-carrier-protein] reductase (n-C16:1), EC 1.1.1.100
   H+ + NADPH + 3-oxo-cis-palm-9-eoyl-[acyl-carrier protein] ⇌ NADP + (R)-3-hydroxy-cis-palm-9-eoyl-[acyl-carrier protein]  (cytosol)
   Genes: NP_415611.1

62. 3-hydroxyacyl-[acyl-carrier-protein] dehydratase (n-C16:1), EC 4.2.1.59, 4.2.1.58, 4.2.1.60, 4.2.1.61
   (R)-3-hydroxy-cis-palm-9-eoyl-[acyl-carrier protein] → H2O + trans-3-cis-9-palmitoleoyl-[acyl-carrier protein]  (cytosol)
   Genes: NP_414722.1 or NP_415474.1

63. enoyl-[acyl-carrier-protein] reductase (NADH) (n-C16:1), EC 1.3.1.9
   H+ + NADH + trans-3-cis-9-palmitoleoyl-[acyl-carrier protein] ⇌ NAD + Hexadecenoyl-ACP  (cytosol)
   Genes: NP_415804.1

64. enoyl-[acyl-carrier-protein] reductase (NADPH) (n-C16:1), EC 1.3.1.39, 1.3.1.10
   H+ + NADPH + trans-3-cis-9-palmitoleoyl-[acyl-carrier protein] ⇌ NADP + Hexadecenoyl-ACP  (cytosol)
   Genes: NP_415804.1

65. 3-oxoacyl-[acyl-carrier-protein] reductase (n-C18:0), EC 1.1.1.100
   H+ + NADPH + 3-Oxooctadecanoyl-[acyl-carrier protein] ⇌ NADP + R-3-Hydroxyoctadecanoyl-acyl-carrierprotein-  (cytosol)
   Genes: NP_415611.1

66. 3-hydroxyacyl-[acyl-carrier-protein] dehydratase (n-C18:0), EC 4.2.1.59, 4.2.1.58, 4.2.1.60, 4.2.1.61
   R-3-Hydroxyoctadecanoyl-acyl-carrierprotein- → H2O + trans-octadec-2-enoyl-[acyl-carrier protein]  (cytosol)
   Genes: NP_414722.1 or NP_415474.1

67. 3-oxoacyl-[acyl-carrier-protein] reductase (n-C18:1), EC 1.1.1.100
   H+ + NADPH + 3-oxo-cis-vacc-11-enoyl-[acyl-carrier protein] ⇌ NADP + (R)-3-hydroxy-cis-vacc-11-enoyl-[acyl-carrier protein]  (cytosol)
   Genes: NP_415611.1

68. 3-hydroxyacyl-[acyl-carrier-protein] dehydratase (n-C18:1), EC 4.2.1.59, 4.2.1.58, 4.2.1.60, 4.2.1.61
   (R)-3-hydroxy-cis-vacc-11-enoyl-[acyl-carrier protein] → H2O + trans-3-cis-11-vacceoyl-[acyl-carrier protein]  (cytosol)
   Genes: NP_414722.1 or NP_415474.1

69. enoyl-[acyl-carrier-protein] reductase (NADH) (n-C18:1), EC 1.3.1.9
   H+ + NADH + trans-3-cis-11-vacceoyl-[acyl-carrier protein] ⇌ NAD + Octadecenoyl-ACP  (cytosol)
   Genes: NP_415804.1

70. enoyl-[acyl-carrier-protein] reductase (NADPH) (n-C18:1), EC 1.3.1.39, 1.3.1.10
   H+ + NADPH + trans-3-cis-11-vacceoyl-[acyl-carrier protein] ⇌ NADP + Octadecenoyl-ACP  (cytosol)
   Genes: NP_415804.1

71. fatty-acyl-ACP hydrolase, EC 3.1.2.14
   H2O + Octadecanoyl-ACP → H+ + ACP + ocdca  (cytosol)
   Genes: NP_415027.1

Genes: YP_026247.1, NP_414658.1, NP_415255.1, NP_414579.4, NP_416216.5, NP_416319.1, NP_415804.1, NP_414722.1, NP_415474.1, NP_415611.1, NP_415609.1, NP_415613.1, NP_416826.1, NP_415027.1, NP_417926.1